bsubtilis (hollowjellyfish0405/GEM-Analysis-gapseq-AlphaGEM-Zebrafish): 10-trans-heptadecenoyl-CoA degradation (MFE-dependent, yeast)
Organism: an organism or community that the file does not name
19 reactions and 3 genes.

1. Succinyl-CoA:acetyl-CoA C-acyltransferase, EC 2.3.1.9, 2.3.1.16
   CoA + 3-Oxoadipyl-CoA -> Acetyl-CoA + Succinyl-CoA  (cytosol)
   Genes: (sp_O32177_O32177 and sp_P45855_P45855) or sp_O07618_O07618
   KEGG R00829; MetaNetX MNXR94967

2. acetyl-CoA:propanoyl-CoA 2-C-acetyltransferase, EC 2.3.1.9, 2.3.1.16
   Acetyl-CoA + Propionyl-CoA <-> CoA + 2-Methylacetoacetyl-CoA  (cytosol)
   Genes: (sp_O32177_O32177 and sp_P45855_P45855) or sp_O07618_O07618
   KEGG R00927; MetaNetX MNXR95195

3. butanoyl-CoA:acetyl-CoA C-butanoyltransferase, EC 2.3.1.9, 2.3.1.16
   Acetyl-CoA + Butyryl-CoA <-> CoA + 3-Oxohexanoyl-CoA  (cytosol)
   Genes: (sp_O32177_O32177 and sp_P45855_P45855) or sp_O07618_O07618
   KEGG R01177; MetaNetX MNXR95196

4. Octanoyl-CoA:acetyl-CoA C-acyltransferase, EC 2.3.1.9, 2.3.1.16
   Acetyl-CoA + Octanoyl-CoA <-> CoA + 3-Oxodecanoyl-CoA  (cytosol)
   Genes: (sp_O32177_O32177 and sp_P45855_P45855) or sp_O07618_O07618
   KEGG R03778; MetaNetX MNXR95198

5. myristoyl-CoA:acetylCoA C-myristoyltransferase, EC 2.3.1.9, 2.3.1.16
   Acetyl-CoA + Myristoyl-CoA <-> CoA + 3-Oxopalmitoyl-CoA  (cytosol)
   Genes: (sp_O32177_O32177 and sp_P45855_P45855) or sp_O07618_O07618
   KEGG R03991; MetaNetX MNXR95203

6. Decanoyl-CoA:acetyl-CoA C-acyltransferase, EC 2.3.1.9, 2.3.1.16
   Acetyl-CoA + Decanoyl-CoA <-> CoA + 3-Oxododecanoyl-CoA  (cytosol)
   Genes: (sp_O32177_O32177 and sp_P45855_P45855) or sp_O07618_O07618
   KEGG R04742; MetaNetX MNXR95200

7. Hexanoyl-CoA:acetyl-CoA C-acyltransferase, EC 2.3.1.9, 2.3.1.16
   Acetyl-CoA + Hexanoyl-CoA <-> CoA + 3-Oxooctanoyl-CoA  (cytosol)
   Genes: (sp_O32177_O32177 and sp_P45855_P45855) or sp_O07618_O07618
   KEGG R04747; MetaNetX MNXR109092

8. rxn03796, EC 2.3.1.9, 2.3.1.16
   CoA + Benzoyl acetyl-CoA <-> H+ + Acetyl-CoA + Benzoyl-CoA  (cytosol)
   Genes: (sp_O32177_O32177 and sp_P45855_P45855) or sp_O07618_O07618
   KEGG R05506; MetaNetX MNXR109642

9. Acyl-CoA:acetyl-CoA C-acyltransferase, EC 2.3.1.9, 2.3.1.16
   Acetyl-CoA + Acyl-CoA <-> CoA + 3-Oxoacyl-CoA  (cytosol)
   Genes: (sp_O32177_O32177 and sp_P45855_P45855) or sp_O07618_O07618
   KEGG R00391; MetaNetX MNXR100928

10. Lauroyl-CoA:acetyl-CoA C-acyltransferase, EC 2.3.1.9, 2.3.1.16
   Acetyl-CoA + Lauroyl-CoA <-> CoA + 3-Oxotetradecanoyl-CoA  (cytosol)
   Genes: (sp_O32177_O32177 and sp_P45855_P45855) or sp_O07618_O07618
   KEGG R03858; MetaNetX MNXR95201

11. rxn07681, EC 2.3.1.9, 2.3.1.16
   Acetyl-CoA + OPC6-CoA <-> CoA + 3-Oxo-OPC8-CoA  (cytosol)
   Genes: (sp_O32177_O32177 and sp_P45855_P45855) or sp_O07618_O07618
   KEGG R07891; MetaNetX MNXR111474

12. rxn07685, EC 2.3.1.9, 2.3.1.16
   Acetyl-CoA + OPC4-CoA <-> CoA + 3-Oxo-OPC6-CoA  (cytosol)
   Genes: (sp_O32177_O32177 and sp_P45855_P45855) or sp_O07618_O07618
   KEGG R07895; MetaNetX MNXR111478

13. rxn07689, EC 2.3.1.9, 2.3.1.16
   Acetyl-CoA + (+)-7-Isojasmonic acid CoA <-> CoA + 3-Oxo-OPC4-CoA  (cytosol)
   Genes: (sp_O32177_O32177 and sp_P45855_P45855) or sp_O07618_O07618
   KEGG R07899; MetaNetX MNXR111482

14. rxn07727, EC 2.3.1.9, 2.3.1.16
   Acetyl-CoA + (4Z,7Z,10Z,13Z,16Z,19Z)-Docosahexaenoyl-CoA <-> CoA + (6Z,9Z,12Z,15Z,18Z,21Z)-3-Oxotetracosahexa-6,9,12,15,18,21-enoyl-CoA  (cytosol)
   Genes: (sp_O32177_O32177 and sp_P45855_P45855) or sp_O07618_O07618
   KEGG R07937; MetaNetX MNXR111520

15. rxn07743, EC 2.3.1.9, 2.3.1.16
   Acetyl-CoA + (4Z,7Z,10Z,13Z,16Z)-Docosapentaenoyl-CoA <-> CoA + (6Z,9Z,12Z,15Z,18Z)-3-Oxotetracosapenta-6,9,12,15,18-enoyl-CoA  (cytosol)
   Genes: (sp_O32177_O32177 and sp_P45855_P45855) or sp_O07618_O07618
   KEGG R07953; MetaNetX MNXR111536

16. 7-methyl-3-oxo-6-octenoyl-CoA:acetyl-CoA C-acyltransferase, EC 2.3.1.9, 2.3.1.16
   CoA + 7-Methyl-3-oxo-6-octenoyl-CoA <-> Acetyl-CoA + 5-Methylhex-4-enoyl-CoA  (cytosol)
   Genes: (sp_O32177_O32177 and sp_P45855_P45855) or sp_O07618_O07618
   KEGG R08091; MetaNetX MNXR111670

17. 3-methylcrotonyl-CoA:acetyl-CoA C-acyltransferase, EC 2.3.1.9, 2.3.1.16
   CoA + 5-Methyl-3-oxo-4-hexenoyl-CoA <-> H+ + Acetyl-CoA + Dimethylacryloyl-CoA  (cytosol)
   Genes: (sp_O32177_O32177 and sp_P45855_P45855) or sp_O07618_O07618
   KEGG R08095; MetaNetX MNXR111674

18. acetyl-CoA C-acyltransferase, putative / 3-ketoacyl-CoA thiolase, putative, EC 2.3.1.9, 2.3.1.16
   CoA + 3alpha,7alpha-Dihydroxy-5beta-24-oxocholestanoyl-CoA -> Propionyl-CoA + Chenodeoxyglycocholoyl-CoA  (cytosol)
   Genes: (sp_O32177_O32177 and sp_P45855_P45855) or sp_O07618_O07618

19. 3-ketoacyl-CoA thiolase, EC 2.3.1.9, 2.3.1.16
   CoA + 3-Oxostearoyl-CoA -> H+ + Acetyl-CoA + Palmitoyl-CoA  (cytosol)
   Genes: (sp_O32177_O32177 and sp_P45855_P45855) or sp_O07618_O07618